EMBL GEMs Butyrivibrio proteoclasticus P18: Transport, Inner Membrane
Organism: Butyrivibrio proteoclasticus P18
92 reactions and 38 genes.
The model file names no subsystems; reactions are grouped by the subsystem or pathway that their identifiers have in BiGG, VMH, KEGG or MetaCyc, so a group may be only a fragment of its pathway.

reaction | equation | compartment | EC | gene rule | PMID
12DGR120tipp: 1,2 diacylglycerol transport via flipping (periplasm to cytoplasm, n-C12:0) | 1,2-Diacyl-sn-glycerol (didodecanoyl, n-C12:0) [periplasm] → 1,2-Diacyl-sn-glycerol (didodecanoyl, n-C12:0) [cytosol] | several | - | - | -
12DGR160tipp: 1,2 diacylglycerol transport via flipping (periplasm to cytoplasm, n-C16:0) | 1,2-Diacyl-sn-glycerol (dihexadecanoyl, n-C16:0) [periplasm] → 1,2-Diacyl-sn-glycerol (dihexadecanoyl, n-C16:0) [cytosol] | several | - | - | -
12DGR180tipp: 1,2 diacylglycerol transport via flipping (periplasm to cytoplasm, n-C18:0) | 1,2-Diacyl-sn-glycerol (dioctadecanoyl, n-C18:0) [periplasm] → 1,2-Diacyl-sn-glycerol (dioctadecanoyl, n-C18:0) [cytosol] | several | - | - | -
2AGPA140tipp: 2-Acyl-sn-glycero-3-phosphatidate (n-C14:0) transporter via facilitated diffusion (periplasm) | 2-tetradecanoyl-sn-glycerol 3-phosphate [periplasm] → 2-tetradecanoyl-sn-glycerol 3-phosphate [cytosol] | several | - | - | -
2AGPE120tipp: 2-Acyl-sn-glycero-3-phosphoethanolamine (n-C12:0) transporter via facilitated diffusion (periplasm) | 2-Acyl-sn-glycero-3-phosphoethanolamine (n-C12:0) [periplasm] → 2-Acyl-sn-glycero-3-phosphoethanolamine (n-C12:0) [cytosol] | several | - | - | -
2AGPE140tipp: 2-Acyl-sn-glycero-3-phosphoethanolamine (n-C14:0) transporter via facilitated diffusion (periplasm) | 2-Acyl-sn-glycero-3-phosphoethanolamine (n-C14:0) [periplasm] → 2-Acyl-sn-glycero-3-phosphoethanolamine (n-C14:0) [cytosol] | several | - | - | -
2AGPE141tipp: 2-Acyl-sn-glycero-3-phosphoethanolamine (n-C14:1) transporter via facilitated diffusion (periplasm) | 2-Acyl-sn-glycero-3-phosphoethanolamine (n-C14:1) [periplasm] → 2-Acyl-sn-glycero-3-phosphoethanolamine (n-C14:1) [cytosol] | several | - | - | -
2AGPE160tipp: 2-Acyl-sn-glycero-3-phosphoethanolamine (n-C16:0) transporter via facilitated diffusion (periplasm) | 2-Acyl-sn-glycero-3-phosphoethanolamine (n-C16:0) [periplasm] → 2-Acyl-sn-glycero-3-phosphoethanolamine (n-C16:0) [cytosol] | several | - | - | -
2AGPE161tipp: 2-Acyl-sn-glycero-3-phosphoethanolamine (n-C16:1) transporter via facilitated diffusion (periplasm) | 2-Acyl-sn-glycero-3-phosphoethanolamine (n-C16:1) [periplasm] → 2-Acyl-sn-glycero-3-phosphoethanolamine (n-C16:1) [cytosol] | several | - | - | -
2AGPE180tipp: 2-Acyl-sn-glycero-3-phosphoethanolamine (n-C18:0) transporter via facilitated diffusion (periplasm) | 2-Acyl-sn-glycero-3-phosphoethanolamine (n-C18:0) [periplasm] → 2-Acyl-sn-glycero-3-phosphoethanolamine (n-C18:0) [cytosol] | several | - | - | -
2AGPE181tipp: 2-Acyl-sn-glycero-3-phosphoethanolamine (n-C18:1) transporter via facilitated diffusion (periplasm) | 2-Acyl-sn-glycero-3-phosphoethanolamine (n-C18:1) [periplasm] → 2-Acyl-sn-glycero-3-phosphoethanolamine (n-C18:1) [cytosol] | several | - | - | -
2AGPG120tipp: 2-Acyl-sn-glycero-3-phosphoglycerol (n-C12:0) transporter via facilitated diffusion (periplasm) | 2-Acyl-sn-glycero-3-phosphoglycerol (n-C12:0) [periplasm] → 2-Acyl-sn-glycero-3-phosphoglycerol (n-C12:0) [cytosol] | several | - | - | -
2AGPG140tipp: 2-Acyl-sn-glycero-3-phosphoglycerol (n-C14:0) transporter via facilitated diffusion (periplasm) | 2-Acyl-sn-glycero-3-phosphoglycerol (n-C14:0) [periplasm] → 2-Acyl-sn-glycero-3-phosphoglycerol (n-C14:0) [cytosol] | several | - | - | -
2AGPG160tipp: 2-Acyl-sn-glycero-3-phosphoglycerol (n-C16:0) transporter via facilitated diffusion (periplasm) | 2-Acyl-sn-glycero-3-phosphoglycerol (n-C16:0) [periplasm] → 2-Acyl-sn-glycero-3-phosphoglycerol (n-C16:0) [cytosol] | several | - | - | -
2AGPG161tipp: 2-Acyl-sn-glycero-3-phosphoglycerol (n-C16:1) transporter via facilitated diffusion (periplasm) | 2-Acyl-sn-glycero-3-phosphoglycerol (n-C16:1) [periplasm] → 2-Acyl-sn-glycero-3-phosphoglycerol (n-C16:1) [cytosol] | several | - | - | -
2AGPG180tipp: 2-Acyl-sn-glycero-3-phosphoglycerol (n-C18:0) transporter via facilitated diffusion (periplasm) | 2-Acyl-sn-glycero-3-phosphoglycerol (n-C18:0) [periplasm] → 2-Acyl-sn-glycero-3-phosphoglycerol (n-C18:0) [cytosol] | several | - | - | -
2AGPG181tipp: 2-Acyl-sn-glycero-3-phosphoglycerol (n-C18:1) transporter via facilitated diffusion (periplasm) | 2-Acyl-sn-glycero-3-phosphoglycerol (n-C18:1) [periplasm] → 2-Acyl-sn-glycero-3-phosphoglycerol (n-C18:1) [cytosol] | several | - | - | -
4HOXPACt2pp: 4 hydroxyphenylacetate transport in via proton symport periplasm | H+ [periplasm] + 4-Hydroxyphenylacetate [periplasm] → H+ [cytosol] + 4-Hydroxyphenylacetate [cytosol] | several | - | - | -
5DGLCNt2rpp: 5-Dehydro-D-gluconate transport via proton symport, reversible (periplasm) | 5-Dehydro-D-gluconate [periplasm] + H+ [periplasm] ⇌ 5-Dehydro-D-gluconate [cytosol] + H+ [cytosol] | several | - | - | -
ACGAptspp: N-Acetyl-D-glucosamine transport via PEP:Pyr PTS  (periplasm) | Phosphoenolpyruvate [cytosol] + N-Acetyl-D-glucosamine [periplasm] → N-Acetyl-D-glucosamine 6-phosphate [cytosol] + Pyruvate [cytosol] | several | - | WP_022772638.1 and WP_074885636.1 | -
PYRt2rpp: Pyruvate reversible transport via proton symport (periplasm) | H+ [periplasm] + Pyruvate [periplasm] ⇌ H+ [cytosol] + Pyruvate [cytosol] | several | - | - | -
ACt2rpp: Acetate reversible transport via proton symport (periplasm) | Acetate [periplasm] + H+ [periplasm] ⇌ Acetate [cytosol] + H+ [cytosol] | several | - | - | -
ADEt2rpp: Adenine transport via proton symport (reversible) (periplasm) | Adenine [periplasm] + H+ [periplasm] ⇌ Adenine [cytosol] + H+ [cytosol] | several | - | WP_074890547.1 | -
ADNt2pp: Adenosine transport in via proton symport (periplasm) | Adenosine [periplasm] + H+ [periplasm] ⇌ Adenosine [cytosol] + H+ [cytosol] | several | - | - | -
ARGabcpp: L-arginine transport via ABC system (periplasm) | ATP [cytosol] + H2O [cytosol] + L-Arginine [periplasm] → ADP [cytosol] + L-Arginine [cytosol] + H+ [cytosol] + Phosphate [cytosol] | several | 3.6.3.21 | WP_074884948.1 and WP_074885797.1 | -
ASPt2pp: L-aspartate transport in via proton symport (periplasm) | L-Aspartate [periplasm] + H+ [periplasm] → L-Aspartate [cytosol] + H+ [cytosol] | several | - | WP_074890499.1 | -
BUTt2rpp: Butyrate transport via proton symport, reversible (periplasm) | Butyrate (n-C4:0) [periplasm] + H+ [periplasm] ⇌ Butyrate (n-C4:0) [cytosol] + H+ [cytosol] | several | - | - | -
CA2abcpp: Calcium transport via ABC system (periplasm) | ATP [cytosol] + H2O [cytosol] + Calcium [periplasm] → ADP [cytosol] + Calcium [cytosol] + H+ [cytosol] + Phosphate [cytosol] | several | 3.6.3.8 | WP_074883638.1 | -
CHTBSptspp: Chitobiose transport via PEP:Pyr PTS (periplasm) | Phosphoenolpyruvate [cytosol] + N,N'-diacetylchitobiose [periplasm] → Diacetylchitobiose-6-phosphate [cytosol] + Pyruvate [cytosol] | several | - | WP_074884728.1 | -
CO2tpp: CO2 transporter via diffusion (periplasm) | CO2 [periplasm] ⇌ CO2 [cytosol] | several | - | none (spontaneous) | -
CYSabcpp: L-cysteine uptake via ABC system (periplasm) | ATP [cytosol] + H2O [cytosol] + L-Cysteine [periplasm] → ADP [cytosol] + L-Cysteine [cytosol] + H+ [cytosol] + Phosphate [cytosol] | several | 3.6.3.21 | WP_074883908.1 and WP_074883911.1 and WP_074884951.1 | -
DARBt3ipp: D-arabinose transport via proton antiport (periplasm) | H+ [periplasm] + D Arabinose [cytosol] → H+ [cytosol] + D Arabinose [periplasm] | several | - | WP_074885298.1 | -
ETOHtrpp: Ethanol reversible transport via diffusion (periplasm) | Ethanol [periplasm] ⇌ Ethanol [cytosol] | several | - | none (spontaneous) | -
FALDtpp: Formaldehyde transport via diffusion (periplasm) | Formaldehyde [periplasm] ⇌ Formaldehyde [cytosol] | several | - | none (spontaneous) | -
FEENTER2tpp: Enterochelin transport2 via ABC system periplasm | ATP [cytosol] + Enterochelin [cytosol] + H2O [cytosol] → ADP [cytosol] + H+ [cytosol] + Phosphate [cytosol] + Enterochelin [periplasm] | several | - | WP_074890899.1 | -
FORt2pp: Formate transport via proton symport (uptake only, periplasm) | Formate [periplasm] + H+ [periplasm] → Formate [cytosol] + H+ [cytosol] | several | - | - | -
G3PEabcpp: Sn-glycerol-3-phosphoethanolamine transport via ABC system (periplasm) | ATP [cytosol] + H2O [cytosol] + Sn-Glycero-3-phosphoethanolamine [periplasm] → ADP [cytosol] + Sn-Glycero-3-phosphoethanolamine [cytosol] + H+ [cytosol] + Phosphate [cytosol] | several | - | WP_074889949.1 and WP_074891106.1 and WP_083413377.1 and WP_083413552.1 | -
G3PGabcpp: Sn-glycerol-3-phosphoglycerol transport via ABC system (periplasm) | ATP [cytosol] + H2O [cytosol] + Glycerophosphoglycerol [periplasm] → ADP [cytosol] + Glycerophosphoglycerol [cytosol] + H+ [cytosol] + Phosphate [cytosol] | several | - | WP_074889949.1 and WP_074891106.1 and WP_083413377.1 and WP_083413552.1 | -
GALabcpp: D-galactose transport via ABC system (periplasm) | ATP [cytosol] + H2O [cytosol] + D-Galactose [periplasm] → ADP [cytosol] + D-Galactose [cytosol] + H+ [cytosol] + Phosphate [cytosol] | several | 3.6.3.17 | WP_074884995.1 and WP_074884998.1 and WP_074885001.1 and WP_083413396.1 | -
GALURt2rpp: D-galacturonate transport via proton symport, reversible (periplasm) | D-Galacturonate [periplasm] + H+ [periplasm] ⇌ D-Galacturonate [cytosol] + H+ [cytosol] | several | - | - | -
GLCNt2rpp: D-gluconate transport via proton symport, reversible (periplasm) | D-Gluconate [periplasm] + H+ [periplasm] ⇌ D-Gluconate [cytosol] + H+ [cytosol] | several | - | WP_074885924.1 | -
GLCptspp: D-glucose transport via PEP:Pyr PTS (periplasm) | Phosphoenolpyruvate [cytosol] + D-Glucose [periplasm] → D-Glucose 6-phosphate [cytosol] + Pyruvate [cytosol] | several | - | WP_022772638.1 and WP_074885382.1 | -
GLCURt2rpp: D-glucuronate transport via proton symport, reversible (periplasm) | D-Glucuronate [periplasm] + H+ [periplasm] ⇌ D-Glucuronate [cytosol] + H+ [cytosol] | several | - | - | -
GLUt2rpp: L-glutamate transport via proton symport, reversible (periplasm) | L-Glutamate [periplasm] + H+ [periplasm] ⇌ L-Glutamate [cytosol] + H+ [cytosol] | several | - | WP_074890499.1 | -
GLYC3Pabcpp: Sn-Glycerol 3-phosphate transport via ABC system (periplasm) | ATP [cytosol] + H2O [cytosol] + Glycerol 3-phosphate [periplasm] → ADP [cytosol] + Glycerol 3-phosphate [cytosol] + H+ [cytosol] + Phosphate [cytosol] | several | 3.6.3.20 | WP_074889949.1 and WP_074891106.1 and WP_083413377.1 and WP_083413552.1 | -
GLYCtpp: Glycerol transport via channel (periplasm) | Glycerol [cytosol] ⇌ Glycerol [periplasm] | several | - | none (spontaneous) | -
GUAtpp: Guanine transport via diffusion (periplasm) | Guanine [periplasm] ⇌ Guanine [cytosol] | several | - | - | -
H2Otpp: H2O transport via diffusion (periplasm) | H2O [periplasm] ⇌ H2O [cytosol] | several | - | WP_074888010.1 (can also be spontaneous) | -
H2tpp: Hydrogen transport diffusion (periplasm) | H2 [periplasm] ⇌ H2 [cytosol] | several | - | none (spontaneous) | -
HEXt2rpp: Hexanoate transport via proton symport, reversible (periplasm) | H+ [periplasm] + Hexanoate (n-C6:0) [periplasm] ⇌ H+ [cytosol] + Hexanoate (n-C6:0) [cytosol] | several | - | - | -
HYXNtpp: Hypoxanthine transport (periplasm) | Hypoxanthine [periplasm] ⇌ Hypoxanthine [cytosol] | several | - | - | -
ILEt2rpp: L-isoleucine reversible transport via proton symport (periplasm) | H+ [periplasm] + L-Isoleucine [periplasm] ⇌ H+ [cytosol] + L-Isoleucine [cytosol] | several | - | - | -
LALALGLUtpp: L-alanyl-L-glutamate transport in via proton symport (periplasm) | L-alanine-L-glutamate [periplasm] + H+ [periplasm] → L-alanine-L-glutamate [cytosol] + H+ [cytosol] | several | - | - | -
LYSabcpp: L-lysine transport via ABC system (periplasm) | ATP [cytosol] + H2O [cytosol] + L-Lysine [periplasm] → ADP [cytosol] + H+ [cytosol] + L-Lysine [cytosol] + Phosphate [cytosol] | several | 3.6.3.21 | WP_074884948.1 and WP_074885797.1 | -
MELIBt2pp: Melibiose transport in via symport (periplasm) | H+ [periplasm] + Melibiose [periplasm] → H+ [cytosol] + Melibiose [cytosol] | several | - | WP_074884981.1 or WP_074887555.1 | -
MEOHtrpp: Methanol reversible transport via diffusion (periplasm) | Methanol [periplasm] ⇌ Methanol [cytosol] | several | - | none (spontaneous) | -
PA120abcpp: Phosphatidate transport via ABC system (n-C12:0, periplasm) | ATP [cytosol] + H2O [cytosol] + 1,2-didodecanoyl-sn-glycerol 3-phosphate [cytosol] → ADP [cytosol] + H+ [cytosol] + Phosphate [cytosol] + 1,2-didodecanoyl-sn-glycerol 3-phosphate [periplasm] | several | - | WP_074888394.1 | -
PA140abcpp: Phosphatidate transport via ABC system (n-C14:0, periplasm) | ATP [cytosol] + H2O [cytosol] + 1,2-ditetradecanoyl-sn-glycerol 3-phosphate [cytosol] → ADP [cytosol] + H+ [cytosol] + Phosphate [cytosol] + 1,2-ditetradecanoyl-sn-glycerol 3-phosphate [periplasm] | several | - | WP_074888394.1 | -
PA160abcpp: Phosphatidate transport via ABC system (n-C16:0, periplasm) | ATP [cytosol] + H2O [cytosol] + 1,2-dihexadecanoyl-sn-glycerol 3-phosphate [cytosol] → ADP [cytosol] + H+ [cytosol] + Phosphate [cytosol] + 1,2-dihexadecanoyl-sn-glycerol 3-phosphate [periplasm] | several | - | WP_074888394.1 | -
PA180abcpp: Phosphatidate transport via ABC system (n-C18:0, periplasm) | ATP [cytosol] + H2O [cytosol] + 1,2-dioctadecanoyl-sn-glycerol 3-phosphate [cytosol] → ADP [cytosol] + H+ [cytosol] + Phosphate [cytosol] + 1,2-dioctadecanoyl-sn-glycerol 3-phosphate [periplasm] | several | - | WP_074888394.1 | -
PACt3: Phenylacetic acid transport via sodium symport MSF | Sodium [periplasm] + Phenylacetic acid [periplasm] ⇌ Sodium [cytosol] + Phenylacetic acid [cytosol] | several | - | - | -
PE120abcpp: Phosphatidylethanolamine transport via ABC system (n-C12:0, periplasm) | ATP [cytosol] + H2O [cytosol] + Phosphatidylethanolamine (didodecanoyl, n-C12:0) [cytosol] → ADP [cytosol] + H+ [cytosol] + Phosphate [cytosol] + Phosphatidylethanolamine (didodecanoyl, n-C12:0) [periplasm] | several | - | WP_074888394.1 | -
PE140abcpp: Phosphatidylethanolamine transport via ABC system (n-C14:0, periplasm) | ATP [cytosol] + H2O [cytosol] + Phosphatidylethanolamine (ditetradecanoyl, n-C14:0) [cytosol] → ADP [cytosol] + H+ [cytosol] + Phosphate [cytosol] + Phosphatidylethanolamine (ditetradecanoyl, n-C14:0) [periplasm] | several | - | WP_074888394.1 | -
PE141abcpp: Phosphatidylethanolamine transport via ABC system (n-C14:1, periplasm) | ATP [cytosol] + H2O [cytosol] + Phosphatidylethanolamine (ditetradec-7-enoyl, n-C14:1) [cytosol] → ADP [cytosol] + H+ [cytosol] + Phosphate [cytosol] + Phosphatidylethanolamine (ditetradec-7-enoyl, n-C14:1) [periplasm] | several | - | WP_074888394.1 | -
PE160abcpp: Phosphatidylethanolamine transport via ABC system (n-C16:0, periplasm) | ATP [cytosol] + H2O [cytosol] + Phosphatidylethanolamine (dihexadecanoyl, n-C16:0) [cytosol] → ADP [cytosol] + H+ [cytosol] + Phosphate [cytosol] + Phosphatidylethanolamine (dihexadecanoyl, n-C16:0) [periplasm] | several | - | WP_074888394.1 | -
PE161abcpp: Phosphatidylethanolamine transport via ABC system (n-C16:1, periplasm) | ATP [cytosol] + H2O [cytosol] + Phosphatidylethanolamine (dihexadec-9enoyl, n-C16:1) [cytosol] → ADP [cytosol] + H+ [cytosol] + Phosphate [cytosol] + Phosphatidylethanolamine (dihexadec-9enoyl, n-C16:1) [periplasm] | several | - | WP_074888394.1 | -
PE180abcpp: Phosphatidylethanolamine transport via ABC system (n-C18:0, periplasm) | ATP [cytosol] + H2O [cytosol] + Phosphatidylethanolamine (dioctadecanoyl, n-C18:0) [cytosol] → ADP [cytosol] + H+ [cytosol] + Phosphate [cytosol] + Phosphatidylethanolamine (dioctadecanoyl, n-C18:0) [periplasm] | several | - | WP_074888394.1 | -
PE181abcpp: Phosphatidylethanolamine transport via ABC system (n-C18:1, periplasm) | ATP [cytosol] + H2O [cytosol] + Phosphatidylethanolamine (dioctadec-11-enoyl, n-C18:1) [cytosol] → ADP [cytosol] + H+ [cytosol] + Phosphate [cytosol] + Phosphatidylethanolamine (dioctadec-11-enoyl, n-C18:1) [periplasm] | several | - | WP_074888394.1 | -
PG120abcpp: Phosphatidylglycerol transport via ABC system (n-C12:0, periplasm) | ATP [cytosol] + H2O [cytosol] + Phosphatidylglycerol (didodecanoyl, n-C12:0) [cytosol] → ADP [cytosol] + H+ [cytosol] + Phosphate [cytosol] + Phosphatidylglycerol (didodecanoyl, n-C12:0) [periplasm] | several | - | WP_074888394.1 | -
PG140abcpp: Phosphatidylglycerol transport via ABC system (n-C14:0, periplasm) | ATP [cytosol] + H2O [cytosol] + Phosphatidylglycerol (ditetradecanoyl, n-C14:0) [cytosol] → ADP [cytosol] + H+ [cytosol] + Phosphate [cytosol] + Phosphatidylglycerol (ditetradecanoyl, n-C14:0) [periplasm] | several | - | WP_074888394.1 | -
PG160abcpp: Phosphatidylglycerol transport via ABC system (n-C16:0, periplasm) | ATP [cytosol] + H2O [cytosol] + Phosphatidylglycerol (dihexadecanoyl, n-C16:0) [cytosol] → ADP [cytosol] + H+ [cytosol] + Phosphate [cytosol] + Phosphatidylglycerol (dihexadecanoyl, n-C16:0) [periplasm] | several | - | WP_074888394.1 | -
PG161abcpp: Phosphatidylglycerol transport via ABC system (n-C16:1, periplasm) | ATP [cytosol] + H2O [cytosol] + Phosphatidylglycerol (dihexadec-9-enoyl, n-C16:1) [cytosol] → ADP [cytosol] + H+ [cytosol] + Phosphate [cytosol] + Phosphatidylglycerol (dihexadec-9-enoyl, n-C16:1) [periplasm] | several | - | WP_074888394.1 | -
PG180abcpp: Phosphatidylglycerol transport via ABC system (n-C18:0, periplasm) | ATP [cytosol] + H2O [cytosol] + Phosphatidylglycerol (dioctadecanoyl, n-C18:0) [cytosol] → ADP [cytosol] + H+ [cytosol] + Phosphate [cytosol] + Phosphatidylglycerol (dioctadecanoyl, n-C18:0) [periplasm] | several | - | WP_074888394.1 | -
PG181abcpp: Phosphatidylglycerol transport via ABC system (n-C18:1, periplasm) | ATP [cytosol] + H2O [cytosol] + Phosphatidylglycerol (dioctadec-11-enoyl, n-C18:1) [cytosol] → ADP [cytosol] + H+ [cytosol] + Phosphate [cytosol] + Phosphatidylglycerol (dioctadec-11-enoyl, n-C18:1) [periplasm] | several | - | WP_074888394.1 | -
PGP120abcpp: Phosphatidylglycerophosphate transport via ABC system (n-C12:0, periplasm) | ATP [cytosol] + H2O [cytosol] + Phosphatidylglycerophosphate (didodecanoyl, n-C12:0) [cytosol] → ADP [cytosol] + H+ [cytosol] + Phosphate [cytosol] + Phosphatidylglycerophosphate (didodecanoyl, n-C12:0) [periplasm] | several | - | WP_074888394.1 | -
PGP140abcpp: Phosphatidylglycerophosphate transport via ABC system (n-C14:0, periplasm) | ATP [cytosol] + H2O [cytosol] + Phosphatidylglycerophosphate (ditetradecanoyl, n-C14:0) [cytosol] → ADP [cytosol] + H+ [cytosol] + Phosphate [cytosol] + Phosphatidylglycerophosphate (ditetradecanoyl, n-C14:0) [periplasm] | several | - | WP_074888394.1 | -
PGP160abcpp: Phosphatidylglycerophosphate transport via ABC system (n-C16:0, periplasm) | ATP [cytosol] + H2O [cytosol] + Phosphatidylglycerophosphate (dihexadecanoyl, n-C16:0) [cytosol] → ADP [cytosol] + H+ [cytosol] + Phosphate [cytosol] + Phosphatidylglycerophosphate (dihexadecanoyl, n-C16:0) [periplasm] | several | - | WP_074888394.1 | -
PGP161abcpp: Phosphatidylglycerophosphate transport via ABC system (n-C16:1, periplasm) | ATP [cytosol] + H2O [cytosol] + Phosphatidylglycerophosphate (dihexadec-9-enoyl, n-C16:1) [cytosol] → ADP [cytosol] + H+ [cytosol] + Phosphate [cytosol] + Phosphatidylglycerophosphate (dihexadec-9-enoyl, n-C16:1) [periplasm] | several | - | WP_074888394.1 | -
PGP180abcpp: Phosphatidylglycerophosphate transport via ABC system (n-C18:0, periplasm) | ATP [cytosol] + H2O [cytosol] + Phosphatidylglycerophosphate (dioctadecanoyl, n-C18:0) [cytosol] → ADP [cytosol] + H+ [cytosol] + Phosphate [cytosol] + Phosphatidylglycerophosphate (dioctadecanoyl, n-C18:0) [periplasm] | several | - | WP_074888394.1 | -
PGP181abcpp: Phosphatidylglycerophosphate transport via ABC system (n-C18:1, periplasm) | ATP [cytosol] + H2O [cytosol] + Phosphatidylglycerophosphate (dioctadec-11-enoyl, n-C18:1) [cytosol] → ADP [cytosol] + H+ [cytosol] + Phosphate [cytosol] + Phosphatidylglycerophosphate (dioctadec-11-enoyl, n-C18:1) [periplasm] | several | - | WP_074888394.1 | -
PPAt4pp: Na+/Propionate symporter (periplasm) | Sodium [periplasm] + Propionate (n-C3:0) [periplasm] → Sodium [cytosol] + Propionate (n-C3:0) [cytosol] | several | - | - | -
PTRCabcpp: Putrescine transport via ABC system (periplasm) | ATP [cytosol] + H2O [cytosol] + Putrescine [periplasm] → ADP [cytosol] + H+ [cytosol] + Phosphate [cytosol] + Putrescine [cytosol] | several | 3.6.3.31 | WP_083413576.1 or (WP_074883430.1 and WP_074883432.1 and WP_074883435.1 and WP_074891106.1) | -
RIBabcpp: D-ribose transport via ABC system (periplasm) | ATP [cytosol] + H2O [cytosol] + D-Ribose [periplasm] → ADP [cytosol] + H+ [cytosol] + Phosphate [cytosol] + D-Ribose [cytosol] | several | 3.6.3.17 | (WP_074884998.1 and WP_074885001.1 and WP_083413396.1) or (WP_074884995.1 and WP_074884998.1 and WP_074885001.1 and WP_083413396.1) | -
SALCHS4abcpp: Salmochelin S4 transport via ABC system periplasm | ATP [cytosol] + H2O [cytosol] + Salmochelin-S4 [cytosol] → ADP [cytosol] + H+ [cytosol] + Phosphate [cytosol] + Salmochelin-S4 [periplasm] | several | - | WP_074890899.1 | -
TOLtpp: Toluene transport via diffusion | Toluene [periplasm] ⇌ Toluene [cytosol] | several | - | - | -
VALt2rpp: L-valine reversible transport via proton symport (periplasm) | H+ [periplasm] + L-Valine [periplasm] ⇌ H+ [cytosol] + L-Valine [cytosol] | several | - | - | -
XYLabcpp: D-xylose transport via ABC system (periplasm) | ATP [cytosol] + H2O [cytosol] + D-Xylose [periplasm] → ADP [cytosol] + H+ [cytosol] + Phosphate [cytosol] + D-Xylose [cytosol] | several | - | WP_074885729.1 and WP_074885735.1 and WP_074885738.1 | -
XYLUt2pp: L-xylulose transport in via proton symport (periplasm) | H+ [periplasm] + L-Xylulose [periplasm] → H+ [cytosol] + L-Xylulose [cytosol] | several | - | - | -
GTHRDabc2pp: Glutathione export via ABC system (cytoplasm to periplasm) | ATP [cytosol] + Reduced glutathione [cytosol] + H2O [cytosol] → ADP [cytosol] + H+ [cytosol] + Phosphate [cytosol] + Reduced glutathione [periplasm] | several | - | - | -
GTHRDabcpp: Reduced glutathione via ABC system (periplasm) | ATP [cytosol] + H2O [cytosol] + Reduced glutathione [periplasm] → ADP [cytosol] + Reduced glutathione [cytosol] + H+ [cytosol] + Phosphate [cytosol] | several | - | WP_022774125.1 and WP_074884256.1 and WP_074884260.1 and WP_074884263.1 | -
SPMDabcpp: Spermidine transport via ABC system (periplasm) | ATP [cytosol] + H2O [cytosol] + Spermidine [periplasm] → ADP [cytosol] + H+ [cytosol] + Phosphate [cytosol] + Spermidine [cytosol] | several | 3.6.3.31 | WP_074883430.1 and WP_074883432.1 and WP_074883435.1 and WP_074891106.1 | -
SPMDt3pp: Spermidine transport out via proton antiport (periplasm) | Spermidine [cytosol] + H+ [periplasm] → H+ [cytosol] + Spermidine [periplasm] | several | - | - | -